A KEGG organism pathway
Organism: Salmonella enterica subsp. enterica serovar Typhimurium LT2 (Prokaryotes > Bacteria > Enterobacteria > Salmonella)
Projected from a reference pathway through KEGG orthologs, so not all of it need apply to this organism.

[Genes]
  wcaL (STM2100): colanic acid biosynthesis glycosyltransferase WcaL [K16703; EC 2.4.-.-]
  wcaK (STM2101): colanic acid biosynthesis pyruvyl transferase WcaK [K16710]
  wcaJ (STM2103): undecaprenyl-phosphate glucose phosphotransferase [K03606; EC 2.7.8.31]
  wcaI (STM2106): putative glycosyl transferase [K03208]
  wcaF (STM2110): colanic acid biosynthesis acetyltransferase WcaF [K03818; EC 2.3.1.-]
  wcaE (STM2111): colanic acid biosynthesis glycosyltransferase WcaE [K13683; EC 2.4.-.-]
  wcaC (STM2113): colanic acid biosynthesis glycosyltransferase WcaC [K13684; EC 2.4.-.-]
  wcaB (STM2114): colanic acid biosynthesis acetyltransferase WcaB [K03819; EC 2.3.1.-]
  wcaA (STM2115): colanic acid biosynthesis glycosyltransferase WcaA [K25875]
  cysE (STM3699): serine O-acetyltransferase [K00640; EC 2.3.1.30]
  rfe (STM3918): undecaprenyl-phosphate alpha-N-acetylglucosaminyl 1-phosphate transferase [K02851; EC 2.7.8.33, 2.7.8.35]
  STM3927: 4-alpha-L-fucosyltransferase [K12582; EC 2.4.1.325]
  wecG (STM3929): lipopolysaccharide N-acetylmannosaminouronosyltransferase [K02852; EC 2.4.1.180]

The pathway described above: Exopolysaccharide biosynthesis - Salmonella enterica subsp. enterica serovar Typhimurium LT2
KEGG pathway stm00543
Class: Metabolism > Glycan biosynthesis and metabolism

Extracellular polysaccharides or exopolysaccharides (EPS) are diverse macromolecules synthesized by microorganisms and secreted into the surrounding environment. Major parts of biofilms for bacterial communities are formed by exopolysaccharides, such as colonic acid, alginate, Psl polysaccharide, poly-N-acetyl-glucosamine and vibrio polysaccharide. Other examples of EPSs include amylovoran and stewartan in plant-pathogenic bacteria, as well as industrially used xanthan.
